Cardiolipin Biosynthesis CL(18:1(9Z)/16:0/16:1(9Z)/22:5(7Z,10Z,13Z,16Z,19Z)) (SMP0214081)

Organism: Homo sapiens
Category: Metabolite Pathway / Metabolic

Description:
Cardiolipin (CL) is an important component of the inner mitochondrial membrane where it constitutes about 20% of the total lipid composition. It is essential for the optimal function of numerous enzymes that are involved in mitochondrial energy metabolism (Wikipedia). Cardiolipin biosynthesis occurs mainly in the mitochondria, but there also exists an alternative synthesis route for CDP-diacylglycerol that takes place in the endoplasmic reticulum. This second route may supplement this pathway. All membrane-localized enzymes are coloured dark green in the image. First, dihydroxyacetone phosphate (or glycerone phosphate) from glycolysis is used by the cytosolic enzyme glycerol-3-phosphate dehydrogenase [NAD(+)] to synthesize sn-glycerol 3-phosphate. Second, the mitochondrial outer membrane enzyme glycerol-3-phosphate acyltransferase esterifies an acyl-group to the sn-1 position of sn-glycerol 3-phosphate to form 1-acyl-sn-glycerol 3-phosphate (lysophosphatidic acid or LPA). Third, the enzyme 1-acyl-sn-glycerol-3-phosphate acyltransferase converts LPA into phosphatidic acid (PA or 1,2-diacyl-sn-glycerol 3-phosphate) by esterifying an acyl-group to the sn-2 position of the glycerol backbone. PA is then transferred to the inner mitochondrial membrane to continue cardiolipin synthesis. Fourth, magnesium-dependent phosphatidate cytidylyltransferase catalyzes the conversion of PA into CDP-diacylglycerol. Fifth, CDP-diacylglycerol--glycerol-3-phosphate 3-phosphatidyltransferase synthesizes phosphatidylglycerophosphate (PGP). Sixth, phosphatidylglycerophosphatase and protein-tyrosine phosphatase dephosphorylates PGP to form phosphatidylglycerol (PG). Last, cardiolipin synthase catalyzes the synthesis of cardiolipin by transferring a phosphatidyl group from a second CDP-diacylglycerol to PG. It requires a divalent metal cation cofactor.

Reactions among these elements:
1. Cytidine triphosphate + PA(18:1(9Z)/16:0) => Pyrophosphate + CDP-DG(18:1(9Z)/16:0); enzyme: Phosphatidate cytidylyltransferase 2 (CDS2)
2. Dihydroxyacetone phosphate + NADH => Glycerol 3-phosphate + NAD; enzyme: Glycerol-3-phosphate dehydrogenase [NAD(+)], cytoplasmic (GPD1)
3. CDP-DG(18:1(9Z)/16:0) + Glycerol 3-phosphate => PGP(18:1(9Z)/16:0) + Cytidine monophosphate; enzyme: CDP-diacylglycerol--glycerol-3-phosphate 3-phosphatidyltransferase, mitochondrial (PGS1)
4. Oleoyl-CoA + Glycerol 3-phosphate => Coenzyme A + LysoPA(18:1(9Z)/0:0); enzyme: Glycerol-3-phosphate acyltransferase (GPAM), glycerol-3-phosphate acyltransferase

Proteins:
Glycerol-3-phosphate dehydrogenase [NAD(+)], cytoplasmic (GPD1, P21695); 1-Acyl-sn-glycerol-3-phosphate acyltransferase epsilon (AGPAT5, Q9NUQ2); Phosphatidate cytidylyltransferase 2 (CDS2, O95674); CDP-diacylglycerol--glycerol-3-phosphate 3-phosphatidyltransferase, mitochondrial (PGS1, Q32NB8); Phosphatidylglycerophosphatase and protein-tyrosine phosphatase 1 (PTPMT1, Q8WUK0); Cardiolipin synthase (CRLS1, Q9UJA2); Glycerol-3-phosphate acyltransferase

Genes in the diagram:
GPAM

Metabolites:
CDP-DG(16:1(9Z)/22:5(7Z,10Z,13Z,16Z,19Z)); CDP-DG(18:1(9Z)/16:0); Coenzyme A; Cytidine monophosphate; Cytidine triphosphate; Dihydroxyacetone phosphate; Glycerol 3-phosphate; Hydrogen Ion; LysoPA(18:1(9Z)/0:0); NAD; NADH; Oleoyl-CoA; PA(18:1(9Z)/16:0); PG(16:0/16:0); PGP(18:1(9Z)/16:0); Phosphate; Pyrophosphate; Water

References:
PMID 16678169, PMID 21173190, PMID 22409430, PMID 18238778, PMID 16460752, PMID 24549054, PMID 7772607, PMID 14702039, PMID 17974005